One subsystem of Model Exported from COBRA Toolbox (VorholtLab/PhyllosphereDynamics), a genome-scale metabolic model of an organism or community that the file does not name: 7 reactions and 7 genes.

- D-Galactonate → 2-Dehydro-3-deoxy-D-galactonate + H_2O in the cytosol. Galactonate dehydratase (EC 4.2.1.140, 4.2.1.6), encoded by WP_062442732.1. Rhea 18649, 18650; KEGG R03033; MetaNetX MNXR99957.
- 2-Dehydro-3-deoxy-D-galactonate + ATP → 2-Dehydro-3-deoxy-D-galactonate 6-phosphate + ADP + H+ in the cytosol. 2-dehydro-3-deoxygalactonokinase (EC 2.7.1.178, 2.7.1.58), encoded by WP_062438558.1. Rhea 16525, 16526; KEGG R03387; MetaNetX MNXR97213.
- 2-Dehydro-3-deoxy-D-galactonate 6-phosphate ⇌ Glyceraldehyde 3-phosphate + Pyruvate in the cytosol. 2-dehydro-3-deoxy-6-phosphogalactonate aldolase (EC 4.1.2.21, 4.1.2.55), encoded by WP_062438559.1. MetaNetX MNXR153318.
- H+ + UTP + Alpha-D-Galactose 1-phosphate ⇌ Diphosphate + UDPgalactose in the cytosol. Galactose 1 phosphate uridylyltransferase (EC 2.7.7.10, 2.7.7.64), no gene assigned. Rhea 14209, 14210; KEGG R00502; MetaNetX MNXR144933.
- UDPglucose ⇌ UDPgalactose in the cytosol. UDPglucose 4-epimerase (EC 5.1.3.2), encoded by WP_062439107.1 or WP_062441321.1 or WP_062444457.1. Rhea 22168, 22169; KEGG R00291; MetaNetX MNXR152254.
- UDPglucose + Alpha-D-Galactose 1-phosphate ⇌ D-Glucose 1-phosphate + UDPgalactose in the cytosol. UDPglucose--hexose-1-phosphate uridylyltransferase (EC 2.7.7.12), no gene assigned. MetaNetX MNXR152268.
- D-Glucose 1-phosphate + H+ + UTP → Diphosphate + UDPglucose in the cytosol. UTP-glucose-1-phosphate uridylyltransferase (irreversible) (EC 2.7.7.64, 2.7.7.9), encoded by WP_062427889.1. MetaNetX MNXR152165.

Subsystem: Galactose metabolism